Path2Models BMID000000142044: Sulfur metabolism
Organism: Ruthia magnifica subsp. Calyptogena magnifica
10 reactions and 8 genes.
The model assigns no subsystems; reactions are grouped by the KEGG pathway of their KEGG reaction, so a group may be only a fragment of its pathway. Arrows are two-way because the pipeline did not curate directions.

1. O3-acetyl-L-serine:hydrogen-sulfide 2-amino-2-carboxyethyltransferase (MNXR30965_i), EC 2.5.1.47, 2.5.1.49, 2.5.1.65, 4.2.99.8
   acetate + L-cysteine zwitterion ⇌ O-acetyl-L-serine zwitterion + hydrogen sulfide  (intracellular)
   Genes: Rmag_0772
   KEGG R00897

2. acetyl-CoA:L-serine O-acetyltransferase (MNXR4808_i), EC 2.3.1.30
   CoA + O-acetyl-L-serine zwitterion ⇌ acetyl-CoA(4-) + L-serine  (intracellular)
   Genes: Rmag_0579
   KEGG R00586

3. O4-succinyl-L-homoserine:hydrogen sulfide S-(3-amino-3-carboxypropyl)transferase (MNXR32404_i), EC 2.5.1.-, 2.5.1.48, 4.2.99.9
   O-succinyl-L-homoserinate(1-) + hydrogen sulfide ⇌ homocysteine zwitterion + succinate(2-)  (intracellular)
   Genes: Rmag_1002
   KEGG R01288

4. Succinyl-CoA:L-homoserine O-succinyltransferase (MNXR3051_i), EC 2.3.1.46
   CoA + O-succinyl-L-homoserinate(1-) ⇌ L-homoserine zwitterion + succinyl-CoA(5-)  (intracellular)
   Genes: Rmag_0018
   KEGG R01777

5. 3'-Phospho-5'-adenylyl sulfate 3'-phosphohydrolase (MNXR966_i), EC 3.1.3.7
   H2O + 3'-phosphoadenosine-5'-phosphosulfate ⇌ adenosine 5'-phosphosulfate + phosphate  (intracellular)
   Genes: Rmag_0107
   KEGG R00508

6. ATP:sulfate adenylyltransferase (MNXR4764_i), EC 2.7.7.4
   H(+) + ATP + sulfate ⇌ diphosphate(3-) + adenosine 5'-phosphosulfate  (intracellular)
   Genes: Rmag_0085
   KEGG R00529

7. AMP,sulfite:acceptor oxidoreductase (adenosine-5'-phosphosulfate-forming) (MNXR60852_i), EC 1.8.99.2
   H(+) + AMP + HSO(3)(-) + FAD ⇌ adenosine 5'-phosphosulfate + FADH2  (intracellular)
   Genes: Rmag_0087 or Rmag_0088
   KEGG R08553

8. ATP:adenylylsulfate 3'-phosphotransferase (MNXR513_i), EC 2.7.1.25
   H(+) + 3'-phosphoadenosine-5'-phosphosulfate + ADP ⇌ adenosine 5'-phosphosulfate + ATP  (intracellular)
   Genes: Rmag_0107
   KEGG R00509

9. ADP:sulfate adenylyltransferase (MNXR4859_i), EC 2.7.7.5
   H(+) + sulfate + ADP ⇌ adenosine 5'-phosphosulfate + phosphate  (intracellular)
   Genes: Rmag_0085
   KEGG R00530

10. Adenylylsulfate sulfohydrolase (MNXR5457_i), EC 3.6.2.1
   H2O + adenosine 5'-phosphosulfate ⇌ 2 H(+) + AMP + sulfate  (intracellular)
   Genes: Rmag_0085
   KEGG R00531